A KEGG organism pathway
Organism: Escherichia coli O83:H1 NRG 857C (AIEC) (Prokaryotes > Bacteria > Enterobacteria > Escherichia)
The steps and any description are KEGG's general ones. This genome's genes are matched to them by orthology.

[Genes]
NRG857_09225: DNA polymerase III subunit theta [K02345; EC 2.7.7.7]
NRG857_01070: DNA polymerase III subunit epsilon [K02342; EC 2.7.7.7]
dnaE (NRG857_00940): DNA polymerase III subunit alpha [K02337; EC 2.7.7.7]
NRG857_02225: DNA polymerase III subunits gamma and tau [K02343; EC 2.7.7.7]
NRG857_05300: DNA polymerase III subunit delta' [K02341; EC 2.7.7.7]
holA (NRG857_02915): DNA polymerase III subunit delta [K02340; EC 2.7.7.7]
NRG857_22100: DNA polymerase III subunit psi [K02344; EC 2.7.7.7]
NRG857_21660: DNA polymerase III subunit chi [K02339; EC 2.7.7.7]
NRG857_18435: DNA polymerase III subunit beta [K02338; EC 2.7.7.7]
NRG857_04620: replicative DNA helicase [K02314; EC 5.6.2.3]
NRG857_20240: replicative DNA helicase [K02314; EC 5.6.2.3]
NRG857_20750: putative DNA helicase [K02314; EC 5.6.2.3]
dnaG (NRG857_15270): DNA primase [K02316; EC 2.7.7.101]
NRG857_05755: putative single-stranded DNA-binding protein [K03111]
NRG857_20320: single-stranded DNA-binding protein [K03111]
NRG857_30223: plasmid-derived single-stranded DNA-binding protein [K03111]
rnhA (NRG857_01065): ribonuclease H [K03469; EC 3.1.26.4]
rnhB (NRG857_00935): ribonuclease HII [K03470; EC 3.1.26.4]
NRG857_19265: DNA polymerase I [K02335; EC 2.7.7.7]
ligA (NRG857_12090): NAD-dependent DNA ligase LigA [K01972; EC 6.5.1.2]
ligB (NRG857_18130): NAD-dependent DNA ligase LigB [K01972; EC 6.5.1.2]

This pathway is DNA replication - Escherichia coli O83:H1 NRG 857C (AIEC).
KEGG pathway eln03030
Class: Genetic Information Processing > Replication and repair
